De Novo Triacylglycerol Biosynthesis TG(14:0/20:4(5Z,8Z,11Z,14Z)/18:0) (PW133741)

Organism: Mus musculus
Category: Metabolic
Propagated by homology from PW017531

Summary
A triglyceride (TG, triacylglycerol, TAG, or triacylglyceride) is an ester derived from glycerol and three fatty acids. Triglycerides are the main constituents of body fat in humans and other animals, as well as vegetable fat. They are also present in the blood to enable the bidirectional transference of adipose fat and blood glucose from the liver, and are a major component of human skin oils. (Wikipedia) De novo biosynthesis of triglycerides is also known as the phosphatidic acid pathway, and it is mainly associated with the liver and adipose tissue. All membrane-localized enzymes are coloured dark green in the image. First, dihydroxyacetone phosphate (or glycerone phosphate) from glycolysis is used by the cytosolic enzyme glycerol-3-phosphate dehydrogenase [NAD(+)] to synthesize sn-glycerol 3-phosphate. Second, the mitochondrial outer membrane enzyme glycerol-3-phosphate acyltransferase esterifies an acyl-group to the sn-1 position of sn-glycerol 3-phosphate to form 1-acyl-sn-glycerol 3-phosphate (lysophosphatidic acid or LPA). The next three steps are localized to the endoplasmic reticulum membrane. The enzyme 1-acyl-sn-glycerol-3-phosphate acyltransferase converts LPA into phosphatidic acid (1,2-diacyl-sn-glycerol 3-phosphate) by esterifying an acyl-group to the sn-2 position of the glycerol backbone. Next, magnesium-dependent phosphatidate phosphatase catalyzes the conversion of phosphatidic acid into diacylglycerol. Last, the enzyme diacylglycerol O-acyltransferase synthesizes triacylglycerol from diacylglycerol and a fatty acyl-CoA.

Proteins
Glycerol-3-phosphate dehydrogenase [NAD(+)], cytoplasmic (Gpd1, P13707)

Metabolites
Arachidonyl-CoA; Coenzyme A; DG(14:0/20:4(5Z,8Z,11Z,14Z)/0:0); Dihydroxyacetone phosphate; Glycerol 3-phosphate; Hydrogen Ion; LysoPA(14:0/0:0); NAD; NADH; PA(14:0/20:4(5Z,8Z,11Z,14Z)); Phosphate; Stearoyl-CoA; Tetradecanoyl-CoA ; TG(14:0/20:4(5Z,8Z,11Z,14Z)/18:0); Water

Reactions among these elements
1. Dihydroxyacetone phosphate + NADH => Glycerol 3-phosphate + NAD; catalysed by Glycerol-3-phosphate dehydrogenase [NAD(+)], cytoplasmic (Gpd1)
2. Tetradecanoyl-CoA  + Glycerol 3-phosphate => Coenzyme A + LysoPA(14:0/0:0); catalysed by Glycerol-3-phosphate acyltransferase (Gpam), glycerol-3-phosphate acyltransferase
3. LysoPA(14:0/0:0) + Arachidonyl-CoA => Coenzyme A + PA(14:0/20:4(5Z,8Z,11Z,14Z)); catalysed by 1-Acyl-sn-glycerol-3-phosphate acyltransferase (Agpat2)
4. PA(14:0/20:4(5Z,8Z,11Z,14Z)) + Water => DG(14:0/20:4(5Z,8Z,11Z,14Z)/0:0) + Phosphate; catalysed by Phosphatidate phosphatase (Lpin1)
5. DG(14:0/20:4(5Z,8Z,11Z,14Z)/0:0) + Stearoyl-CoA => TG(14:0/20:4(5Z,8Z,11Z,14Z)/18:0) + Coenzyme A; catalysed by Diacylglycerol O-acyltransferase